Lactobacillus aviarius strain UMNLAv1 (Tjmoutinho/Lactobacillus): Pentose phosphate pathway
Organism: Ligilactobacillus aviarius
9 reactions and 10 genes.
The model file names no subsystems; reactions are grouped by the subsystem or pathway that their identifiers have in BiGG, VMH, KEGG or MetaCyc, so a group may be only a fragment of its pathway.

reaction | equation | compartment | EC | gene rule | PMID
ATP:D-ribose 5-phosphotransferase | ATP + D-Ribose ⇌ ADP + H+ + ribose-5-phosphate | cytosol | 2.7.1.15 | 1606__SBML_DOT5SBML_DOT__peg_._1305 or 1606__SBML_DOT5SBML_DOT__peg_._805 | -
ATP:D-ribose-5-phosphate diphosphotransferase | ATP + ribose-5-phosphate ⇌ AMP + H+ + PRPP | cytosol | 2.7.6.1 | 1606__SBML_DOT5SBML_DOT__peg_._240 or 1606__SBML_DOT5SBML_DOT__peg_._645 | -
D-Ribose 1,5-phosphomutase | Ribose 1-phosphate ⇌ ribose-5-phosphate | cytosol | 5.4.2.2, 5.4.2.7 | 1606__SBML_DOT5SBML_DOT__peg_._20 | -
Deoxyribokinase | ADP + H+ + deoxyribose-5-phosphate ⇌ ATP + Thyminose | cytosol | 2.7.1.15 | 1606__SBML_DOT5SBML_DOT__peg_._1305 or 1606__SBML_DOT5SBML_DOT__peg_._805 | -
beta-D-Glucose-6-phosphate:NADP+ 1-oxoreductase | NADP + beta-D-Glucose 6-phosphate ⇌ NADPH + H+ + 6-phospho-D-glucono-1-5-lactone | cytosol | 1.1.1.49 | 1606__SBML_DOT5SBML_DOT__peg_._317 | -
6-Phospho-D-glucono-1,5-lactone lactonohydrolase | H2O + 6-phospho-D-glucono-1-5-lactone → H+ + 6-Phospho-D-gluconate | cytosol | 3.1.1.31 | 1606__SBML_DOT5SBML_DOT__peg_._222 | -
6-Phospho-D-gluconate:NADP+ 2-oxidoreductase (decarboxylating) | NADP + 6-Phospho-D-gluconate → NADPH + CO2 + D-Ribulose5-phosphate | cytosol | 1.1.1.351, 1.1.1.44 | 1606__SBML_DOT5SBML_DOT__peg_._873 | -
D-Ribulose-5-phosphate 3-epimerase | D-Ribulose5-phosphate ⇌ D-Xylulose5-phosphate | cytosol | 5.1.3.1 | 1606__SBML_DOT5SBML_DOT__peg_._1308 | -
D-Xylulose 5-phosphate D-glyceraldehyde-3-phosphate-lyase (adding phosphate; acetyl-phosphate-forming) | Phosphate + D-Xylulose5-phosphate → H2O + Glyceraldehyde3-phosphate + Acetylphosphate | cytosol | 4.1.2.22, 4.1.2.9 | 1606__SBML_DOT5SBML_DOT__peg_._1309 | -

Genes: 1606__SBML_DOT5SBML_DOT__peg_._1305, 1606__SBML_DOT5SBML_DOT__peg_._805, 1606__SBML_DOT5SBML_DOT__peg_._1308, 1606__SBML_DOT5SBML_DOT__peg_._222, 1606__SBML_DOT5SBML_DOT__peg_._240, 1606__SBML_DOT5SBML_DOT__peg_._645, 1606__SBML_DOT5SBML_DOT__peg_._873, 1606__SBML_DOT5SBML_DOT__peg_._1309, 1606__SBML_DOT5SBML_DOT__peg_._317, 1606__SBML_DOT5SBML_DOT__peg_._20